One subsystem of C_beijerinckii_13821 (DriesClose/Validation-PaRMMoSaHN), a genome-scale metabolic model of an organism or community that the file does not name: 39 reactions and 6 genes.

1. Succinyl-CoA:acetyl-CoA C-acyltransferase, EC 2.3.1.9, 2.3.1.16
   CoA + 3-Oxoadipyl-CoA → Acetyl-CoA + Succinyl-CoA  (cytosol)
   Genes: EGBHEG_13825 or EGBHEG_24725

2. acetyl-CoA:propanoyl-CoA 2-C-acetyltransferase, EC 2.3.1.9, 2.3.1.16
   Acetyl-CoA + Propionyl-CoA ⇌ CoA + 2-Methylacetoacetyl-CoA  (cytosol)
   Genes: EGBHEG_13825 or EGBHEG_24725

3. butanoyl-CoA:acetyl-CoA C-butanoyltransferase, EC 2.3.1.9, 2.3.1.16
   Acetyl-CoA + Butyryl-CoA ⇌ CoA + 3-Oxohexanoyl-CoA  (cytosol)
   Genes: EGBHEG_13825 or EGBHEG_24725

4. (S)-Hydroxyhexanoyl-CoA:NAD+ oxidoreductase, EC 1.1.1.35
   NAD + (S)-Hydroxyhexanoyl-CoA ⇌ H+ + NADH + 3-Oxohexanoyl-CoA  (cytosol)
   Genes: EGBHEG_18890 or EGBHEG_23535

5. Octanoyl-CoA:acetyl-CoA C-acyltransferase, EC 2.3.1.9, 2.3.1.16
   Acetyl-CoA + Octanoyl-CoA ⇌ CoA + 3-Oxodecanoyl-CoA  (cytosol)
   Genes: EGBHEG_13825 or EGBHEG_24725

6. (S)-Hydroxydecanoyl-CoA:NAD+ oxidoreductase, EC 1.1.1.35
   NAD + (S)-Hydroxydecanoyl-CoA ⇌ H+ + NADH + 3-Oxodecanoyl-CoA  (cytosol)
   Genes: EGBHEG_18890 or EGBHEG_23535

7. myristoyl-CoA:acetylCoA C-myristoyltransferase, EC 2.3.1.9, 2.3.1.16
   Acetyl-CoA + Myristoyl-CoA ⇌ CoA + 3-Oxopalmitoyl-CoA  (cytosol)
   Genes: EGBHEG_13825 or EGBHEG_24725

8. (S)-3-Hydroxyhexadecanoyl-CoA:NAD+ oxidoreductase, EC 1.1.1.35
   NAD + (S)-3-Hydroxyhexadecanoyl-CoA ⇌ H+ + NADH + 3-Oxopalmitoyl-CoA  (cytosol)
   Genes: EGBHEG_18890 or EGBHEG_23535

9. Decanoyl-CoA:acetyl-CoA C-acyltransferase, EC 2.3.1.9, 2.3.1.16
   Acetyl-CoA + Decanoyl-CoA ⇌ CoA + 3-Oxododecanoyl-CoA  (cytosol)
   Genes: EGBHEG_13825 or EGBHEG_24725

10. (S)-3-Hydroxydodecanoyl-CoA:NAD+ oxidoreductase, EC 1.1.1.35
   NAD + (S)-3-Hydroxydodecanoyl-CoA ⇌ H+ + NADH + 3-Oxododecanoyl-CoA  (cytosol)
   Genes: EGBHEG_18890 or EGBHEG_23535

11. Hexanoyl-CoA:acetyl-CoA C-acyltransferase, EC 2.3.1.9, 2.3.1.16
   Acetyl-CoA + Hexanoyl-CoA ⇌ CoA + 3-Oxooctanoyl-CoA  (cytosol)
   Genes: EGBHEG_13825 or EGBHEG_24725

12. (S)-Hydroxyoctanoyl-CoA:NAD+ oxidoreductase, EC 1.1.1.35
   NAD + (S)-Hydroxyoctanoyl-CoA ⇌ H+ + NADH + 3-Oxooctanoyl-CoA  (cytosol)
   Genes: EGBHEG_18890 or EGBHEG_23535

13. rxn03796, EC 2.3.1.9, 2.3.1.16
   CoA + Benzoyl acetyl-CoA ⇌ H+ + Acetyl-CoA + Benzoyl-CoA  (cytosol)
   Genes: EGBHEG_13825 or EGBHEG_24725

14. Acyl-CoA:acetyl-CoA C-acyltransferase, EC 2.3.1.9, 2.3.1.16
   Acetyl-CoA + Acyl-CoA ⇌ CoA + 3-Oxoacyl-CoA  (cytosol)
   Genes: EGBHEG_13825 or EGBHEG_24725

15. (3S)-3-Hydroxyacyl-CoA:NAD+ oxidoreductase, EC 1.1.1.35
   NAD + (S)-3-Hydroxyacyl-CoA ⇌ H+ + NADH + 3-Oxoacyl-CoA  (cytosol)
   Genes: EGBHEG_18890 or EGBHEG_23535

16. Lauroyl-CoA:acetyl-CoA C-acyltransferase, EC 2.3.1.9, 2.3.1.16
   Acetyl-CoA + Lauroyl-CoA ⇌ CoA + 3-Oxotetradecanoyl-CoA  (cytosol)
   Genes: EGBHEG_13825 or EGBHEG_24725

17. (S)-3-Hydroxytetradecanoyl-CoA:NAD+ oxidoreductase, EC 1.1.1.35
   H+ + NADH + 3-Oxotetradecanoyl-CoA → NAD + (S)-3-Hydroxytetradecanoyl-CoA  (cytosol)
   Genes: EGBHEG_18890 or EGBHEG_23535

18. rxn07681, EC 2.3.1.9, 2.3.1.16
   Acetyl-CoA + OPC6-CoA ⇌ CoA + 3-Oxo-OPC8-CoA  (cytosol)
   Genes: EGBHEG_13825 or EGBHEG_24725

19. rxn07680, EC 1.1.1.35
   NAD + 3-Hydroxy-OPC8-CoA ⇌ H+ + NADH + 3-Oxo-OPC8-CoA  (cytosol)
   Genes: EGBHEG_18890 or EGBHEG_23535

20. rxn07685, EC 2.3.1.9, 2.3.1.16
   Acetyl-CoA + OPC4-CoA ⇌ CoA + 3-Oxo-OPC6-CoA  (cytosol)
   Genes: EGBHEG_13825 or EGBHEG_24725

21. rxn07684, EC 1.1.1.35
   NAD + 3-Hydroxy-OPC6-CoA ⇌ H+ + NADH + 3-Oxo-OPC6-CoA  (cytosol)
   Genes: EGBHEG_18890 or EGBHEG_23535

22. rxn07689, EC 2.3.1.9, 2.3.1.16
   Acetyl-CoA + (+)-7-Isojasmonic acid CoA ⇌ CoA + 3-Oxo-OPC4-CoA  (cytosol)
   Genes: EGBHEG_13825 or EGBHEG_24725

23. rxn07688, EC 1.1.1.35
   NAD + 3-Hydroxy-OPC4-CoA ⇌ H+ + NADH + 3-Oxo-OPC4-CoA  (cytosol)
   Genes: EGBHEG_18890 or EGBHEG_23535

24. rxn07727, EC 2.3.1.9, 2.3.1.16
   Acetyl-CoA + (4Z,7Z,10Z,13Z,16Z,19Z)-Docosahexaenoyl-CoA ⇌ CoA + (6Z,9Z,12Z,15Z,18Z,21Z)-3-Oxotetracosahexa-6,9,12,15,18,21-enoyl-CoA  (cytosol)
   Genes: EGBHEG_13825 or EGBHEG_24725

25. rxn07743, EC 2.3.1.9, 2.3.1.16
   Acetyl-CoA + (4Z,7Z,10Z,13Z,16Z)-Docosapentaenoyl-CoA ⇌ CoA + (6Z,9Z,12Z,15Z,18Z)-3-Oxotetracosapenta-6,9,12,15,18-enoyl-CoA  (cytosol)
   Genes: EGBHEG_13825 or EGBHEG_24725

26. 7-methyl-3-oxo-6-octenoyl-CoA:acetyl-CoA C-acyltransferase, EC 2.3.1.9, 2.3.1.16
   CoA + 7-Methyl-3-oxo-6-octenoyl-CoA ⇌ Acetyl-CoA + 5-Methylhex-4-enoyl-CoA  (cytosol)
   Genes: EGBHEG_13825 or EGBHEG_24725

27. 3-methylcrotonyl-CoA:acetyl-CoA C-acyltransferase, EC 2.3.1.9, 2.3.1.16
   CoA + 5-Methyl-3-oxo-4-hexenoyl-CoA ⇌ H+ + Acetyl-CoA + Dimethylacryloyl-CoA  (cytosol)
   Genes: EGBHEG_13825 or EGBHEG_24725

28. (S)-3-Hydroxybutanoyl-CoA:NAD+ oxidoreductase, EC 1.1.1.35
   NAD + (S)-3-Hydroxybutyryl-CoA ⇌ H+ + NADH + Acetoacetyl-CoA  (cytosol)
   Genes: EGBHEG_23535

29. 3alpha,7alpha,24-trihydroxy-5beta-cholestanoyl-CoA:NAD+ oxidoreductase, EC 1.1.1.35
   NAD + 3alpha,7alpha,24-Trihydroxy-5beta-cholestanoyl-CoA ⇌ H+ + NADH + 3alpha,7alpha-Dihydroxy-5beta-24-oxocholestanoyl-CoA  (cytosol)
   Genes: EGBHEG_23535

30. acetyl-CoA C-acyltransferase, putative / 3-ketoacyl-CoA thiolase, putative, EC 2.3.1.9, 2.3.1.16
   CoA + 3alpha,7alpha-Dihydroxy-5beta-24-oxocholestanoyl-CoA → Propionyl-CoA + Chenodeoxyglycocholoyl-CoA  (cytosol)
   Genes: EGBHEG_13825 or EGBHEG_24725

31. propanal:NAD+ oxidoreductase (CoA-acylating), EC 1.2.1.87
   NAD + CoA + Propanal ⇌ H+ + NADH + Propionyl-CoA  (cytosol)
   Genes: EGBHEG_23635

32. 3alpha,7alpha,12alpha,24-tetrahydroxy-5beta-cholestanoyl-CoA:NAD+ oxidoreductase, EC 1.1.1.35
   NAD + 3alpha,7alpha,12alpha,24-Tetrahydroxy-5beta-cholestanoyl-CoA ⇌ H+ + NADH + 3alpha,7alpha,12alpha-Trihydroxy-5beta-24-oxocholestanoyl-CoA  (cytosol)
   Genes: EGBHEG_23535

33. 3alpha,7alpha,12alpha,24-tetrahydroxy-5beta-cholestanoyl-CoA:NAD+ oxidoreductase, EC 1.1.1.35
   NAD + (24R,25R)-3alpha,7alpha,12alpha,24-Tetrahydroxy-5beta-cholestan-26- oyl-CoA ⇌ H+ + NADH + 3alpha,7alpha,12alpha-Trihydroxy-5beta-24-oxocholestanoyl-CoA  (cytosol)
   Genes: EGBHEG_23535

34. (3S)-3-Hydroxyacyl-CoA:NAD+ oxidoreductase, EC 1.1.1.35
   NAD + (Hydroxymethylphenyl)succinyl-CoA ⇌ H+ + NADH + Benzoylsuccinyl-CoA  (cytosol)
   Genes: EGBHEG_23535

35. (S)-3-hydroxyacyl-CoA:NAD+ oxidoreductase, EC 1.1.1.35
   H+ + NADH + 3-Oxoadipyl-CoA → NAD + (3S)-3-Hydroxyadipyl-CoA  (cytosol)
   Genes: EGBHEG_23535

36. 3-hydroxy-5-methylhex-4-enoyl-CoA:NAD+ oxidoreductase, EC 1.1.1.35
   NAD + 3-Hydroxy-5-methylhex-4-enoyl-CoA ⇌ H+ + NADH + 5-Methyl-3-oxo-4-hexenoyl-CoA  (cytosol)
   Genes: EGBHEG_23535

37. 3-hydroxyacyl-CoA dehydrogenase (3-oxooctadecanoyl-CoA), EC 1.1.1.35
   NAD + (S)-3-Hydroxyoctadecanoyl-CoA → H+ + NADH + 3-Oxostearoyl-CoA  (cytosol)
   Genes: EGBHEG_23535

38. 3-ketoacyl-CoA thiolase, EC 2.3.1.9, 2.3.1.16
   CoA + 3-Oxostearoyl-CoA → H+ + Acetyl-CoA + Palmitoyl-CoA  (cytosol)
   Genes: EGBHEG_13825 or EGBHEG_24725

39. 3-Hydroxy-2-methylpropanoate:NAD+ oxidoreductase, EC 1.1.1.35
   NAD + (2R)-3-hydroxy-2-methylpropanoate ⇌ H+ + NADH + (2S)-2-methyl-3-oxopropanoate  (cytosol)
   Genes: EGBHEG_20250 or EGBHEG_23535

Subsystem: androstenedione degradation